Path2Models BMID000000142638: One carbon pool by folate
Organism: Mycobacterium tuberculosis (strain CCDC5079)
22 reactions and 15 genes.
The model assigns no subsystems; reactions are grouped by the KEGG pathway of their KEGG reaction, so a group may be only a fragment of its pathway. Arrows are two-way because the pipeline did not curate directions.

1. 5,10-methylenetetrahydrofolate,NADPH:dUMP C-methyltransferase (MNXR16754_i), EC 2.1.1.148
   H(+) + (6R)-5,10-methylenetetrahydrofolate + dUMP + NADPH <=> dTMP + NADP(+) + (6S)-5,6,7,8-tetrahydrofolate  (intracellular)
   Genes: CCDC5079_2528

2. 5,10-Methylenetetrahydrofolate:dUMP C-methyltransferase (MNXR5095_i), EC 2.1.1.45
   (6R)-5,10-methylenetetrahydrofolate + dUMP <=> dTMP + dihydrofolate(2-)  (intracellular)
   Genes: CCDC5079_2535

3. 5,6,7,8-tetrahydrofolate:NAD+ oxidoreductase (MNXR14705_i), EC 1.5.1.3
   H(+) + NADH(2-) + dihydrofolate(2-) <=> (6S)-5,6,7,8-tetrahydrofolate + NAD(+)  (intracellular)
   Genes: CCDC5079_2534

4. dihydrofolate:NAD+ oxidoreductase (MNXR14999_i), EC 1.5.1.3
   H(+) + NADH(2-) + folate <=> dihydrofolate(2-) + NAD(+)  (intracellular)
   Genes: CCDC5079_2534

5. 5,6,7,8-tetrahydrofolate:NADP+ oxidoreductase (MNXR1561_i), EC 1.5.1.3
   H(+) + dihydrofolate(2-) + NADPH <=> NADP(+) + (6S)-5,6,7,8-tetrahydrofolate  (intracellular)
   Genes: CCDC5079_2534

6. dihydrofolate:NADP+ oxidoreductase (MNXR2269_i), EC 1.5.1.3
   H(+) + NADPH + folate <=> dihydrofolate(2-) + NADP(+)  (intracellular)
   Genes: CCDC5079_2534

7. 5,10-methylenetetrahydrofolate:NADP+ oxidoreductase (MNXR3642_i), EC 1.5.1.5
   (6R)-5,10-methylenetetrahydrofolate + NADP(+) <=> (6R)-5,10-methenyltetrahydrofolate + NADPH  (intracellular)
   Genes: CCDC5079_3107

8. R04326 (MNXR15637_i), EC 2.1.2.2
   H2O + N(1)-(5-phospho-D-ribosyl)glycinamide(1-) + (6R)-5,10-methenyltetrahydrofolate <=> 2 H(+) + N(2)-formyl-N(1)-(5-phospho-D-ribosyl)glycinamide(2-) + (6S)-5,6,7,8-tetrahydrofolate  (intracellular)
   Genes: CCDC5079_0363 or CCDC5079_0882

9. 10-Formyltetrahydrofolate:5'-phosphoribosylglycinamide formyltransferase (MNXR2551_i), EC 2.1.2.2
   H(+) + N(2)-formyl-N(1)-(5-phospho-D-ribosyl)glycinamide(2-) + (6S)-5,6,7,8-tetrahydrofolate <=> 10-formyltetrahydrofolate(2-) + N(1)-(5-phospho-D-ribosyl)glycinamide(1-)  (intracellular)
   Genes: CCDC5079_0363 or CCDC5079_0882 or CCDC5079_0884

10. 10-Formyltetrahydrofolate:5'-phosphoribosyl-5-amino-4-imidazolecarboxamide formyltransferase (MNXR588_i), EC 2.1.2.3
   10-formyltetrahydrofolate(2-) + 5-amino-1-(5-phospho-D-ribosyl)imidazole-4-carboxamide(2-) <=> 5-formamido-1-(5-phospho-D-ribosyl)imidazole-4-carboxamide(2-) + (6S)-5,6,7,8-tetrahydrofolate  (intracellular)
   Genes: CCDC5079_0884 or CCDC5079_0363 or CCDC5079_0882

11. 5,10-Methylenetetrahydrofolate:glycine hydroxymethyltransferase (MNXR2619_i), EC 2.1.2.1
   (6R)-5,10-methylenetetrahydrofolate + H2O + glycine <=> L-serine + (6S)-5,6,7,8-tetrahydrofolate  (intracellular)
   Genes: CCDC5079_0063 or CCDC5079_1009 or CCDC5079_2046

12. S-aminomethyldihydrolipoylprotein:(6S)-tetrahydrofolate aminomethyltransferase (ammonia-forming) (MNXR55550_i), EC 2.1.2.10
   NH4(+) + dihydrolipoylprotein + (6R)-5,10-methylenetetrahydrofolate <=> (6S)-5,6,7,8-tetrahydrofolate + S(8)-aminomethyldihydrolipoylprotein  (intracellular)
   Genes: CCDC5079_2046 or CCDC5079_0063 or CCDC5079_1009

13. 5-Methyltetrahydrofolate:L-homocysteine S-methyltransferase (MNXR3495_i), EC 2.1.1.13, 2.1.1.14
   L-methionine zwitterion + (6S)-5,6,7,8-tetrahydrofolate <=> homocysteine zwitterion + 5-methyltetrahydrofolate(2-)  (intracellular)
   Genes: CCDC5079_1964 or CCDC5079_1046 or CCDC5079_2268

14. 10-Formyltetrahydrofolate amidohydrolase (MNXR2317_i), EC 3.5.1.10
   H2O + 10-formyltetrahydrofolate(2-) <=> H(+) + formate + (6S)-5,6,7,8-tetrahydrofolate  (intracellular)
   Genes: CCDC5079_2721

15. Formate:tetrahydrofolate ligase (ADP-forming) (MNXR2319_i), EC 3.5.4.9, 6.3.4.3
   ATP + formate + (6S)-5,6,7,8-tetrahydrofolate <=> 10-formyltetrahydrofolate(2-) + ADP + phosphate  (intracellular)
   Genes: CCDC5079_0363 or CCDC5079_0882 or CCDC5079_0884

16. 5,10-Methenyltetrahydrofolate 5-hydrolase (decyclizing) (MNXR3641_i), EC 3.5.4.9, 6.3.4.3
   H2O + (6R)-5,10-methenyltetrahydrofolate <=> H(+) + 10-formyltetrahydrofolate(2-)  (intracellular)
   Genes: CCDC5079_3107

17. 10-Formyltetrahydrofolate:L-methionyl-tRNA N-formyltransferase (MNXR55425_i), EC 2.1.2.9
   (6S)-5,6,7,8-tetrahydrofolate + N-formylmethionyl-tRNA(fMet) <=> 10-formyltetrahydrofolate(2-) + Met-tRNA(Met)  (intracellular)
   Genes: CCDC5079_1305

18. 5,6,7,8-tetrahydrofolate:NAD+ oxidoreductase (MNXR14706_i), EC 1.5.1.3
   2 H(+) + 2 NADH(2-) + folate <=> (6S)-5,6,7,8-tetrahydrofolate + 2 NAD(+)  (intracellular)
   Genes: CCDC5079_2534

19. 5,10-methylenetetrahydrofolate:NAD+ oxidoreductase (MNXR3643_i), EC 1.5.1.15, 1.5.1.5
   (6R)-5,10-methylenetetrahydrofolate + NAD(+) <=> NADH(2-) + (6R)-5,10-methenyltetrahydrofolate  (intracellular)
   Genes: CCDC5079_3107

20. S-Aminomethyldihydrolipoylprotein:(6S)-tetrahydrofolate aminomethyltransferase (ammonia-forming) (MNXR55428_i), EC 2.1.2.10
   H2O + (6R)-5,10-methenyltetrahydrofolate <=> H(+) + 5-Formyltetrahydrofolate  (intracellular)
   Genes: CCDC5079_2046

21. 5,6,7,8-tetrahydrofolate:NADP+ oxidoreductase (MNXR14707_i), EC 1.5.1.3
   2 H(+) + 2 NADPH + folate <=> 2 NADP(+) + (6S)-5,6,7,8-tetrahydrofolate  (intracellular)
   Genes: CCDC5079_2534

22. 5,10-Methylenetetrahydrofolate:D-alanine 2-hydroxymethyltransferase (MNXR14750_i), EC 2.1.2.7
   D-alanine zwitterion + (6R)-5,10-methylenetetrahydrofolate + H2O <=> 2-methylserine zwitterion + (6S)-5,6,7,8-tetrahydrofolate  (intracellular)
   Genes: CCDC5079_0063 or CCDC5079_1009 or CCDC5079_2046

Genes: CCDC5079_0363, CCDC5079_0882, CCDC5079_0884, CCDC5079_2528, CCDC5079_2535, CCDC5079_0063, CCDC5079_1009, CCDC5079_2046, CCDC5079_1964, CCDC5079_1046, CCDC5079_2268, CCDC5079_2721, CCDC5079_2534, CCDC5079_3107, CCDC5079_1305